Model Exported from COBRA Toolbox (emilpaulitz/PCM): Pyrimidine metabolism
Organism: an organism or community that the file does not name
45 reactions and 16 genes.

- Adenosine 5-triphosphate + Uridine diphosphate => Adenosine 5-diphosphate + Uridine triphosphate in the chloroplast. ATP:UDP phosphotransferase (EC 2.7.4.6), encoded by ATTsu_0_5G62040.
- Adenosine 5-diphosphate + Uridine diphosphate => Adenosine 5-triphosphate + Uridine 5-phosphate in the chloroplast. ATP:UMP phosphotransferase (reversible), encoded by ATTsu_0_3G27990.
- Adenosine 5-triphosphate + Uridine 5-phosphate => Adenosine 5-diphosphate + Uridine diphosphate in the chloroplast. ATP:UMP phosphotransferase, encoded by ATTsu_0_3G27990.
- Adenosine 5-diphosphate + CDP => Adenosine 5-triphosphate + Cytidine 5-monophosphate in the chloroplast. ATP:CMP phosphotransferase (reversible), no gene assigned. Imported from aragem model, gpr from Uniprot
- Adenosine 5-triphosphate + Cytidine 5-monophosphate => Adenosine 5-diphosphate + CDP in the chloroplast. ATP:CMP phosphotransferase, no gene assigned. Imported from aragem model, gpr from Uniprot
- Adenosine 5-diphosphate + dTTP => Adenosine 5-triphosphate + H+, proton + dTDP in the chloroplast. ATP:dTDP phosphotransferase (reversible), encoded by ATTsu_0_5G62040.
- Adenosine 5-triphosphate + CDP => Adenosine 5-diphosphate + Cytidine triphosphate in the chloroplast. ATP:CDP phosphotransferase (EC 2.7.4.6), encoded by ATTsu_0_5G62040.
- Adenosine 5-diphosphate + dCTP => Adenosine 5-triphosphate + H+, proton + dCDP in the chloroplast. ATP:dCDP phosphotransferase (reversible), encoded by ATTsu_0_5G62040.
- Adenosine 5-triphosphate + H+, proton + dTDP => Adenosine 5-diphosphate + dTTP in the chloroplast. ATP:dTDP phosphotransferase, encoded by ATTsu_0_5G62040.
- Adenosine 5-diphosphate + dUTP => Adenosine 5-triphosphate + dUDP in the chloroplast. ATP:dUDP phosphotransferase (reversible), encoded by ATTsu_0_5G62040.
- Adenosine 5-triphosphate + H+, proton + dCDP => Adenosine 5-diphosphate + dCTP in the chloroplast. ATP:dCDP phosphotransferase, encoded by ATTsu_0_5G62040.
- H2O, water + dCTP => 3 H+, proton + dUTP + Ammonia in the chloroplast. dCTP aminohydrolase, no gene assigned. Evidence and GPR from Uniprot or BRENDA
- H2O, water + H+, proton + 3-Ureidopropionate => beta-Alanine + CO2, carbon dioxide + Ammonia in the chloroplast. 3-ureidopropanoate amidohydrolase, no gene assigned. Evidence and GPR from Uniprot or BRENDA
- Nicotinamide adenine dinucleotide phosphate - reduced + H+, proton + Uracil => Nicotinamide adenine dinucleotide phosphate + 5,6-Dihydrouracil in the chloroplast. 5,6-Dihydrouracil:NADP+ oxidoreductase (reversible), encoded by ATTsu_0_3G27070.
- Nicotinamide adenine dinucleotide phosphate + 5,6-Dihydrouracil => Nicotinamide adenine dinucleotide phosphate - reduced + H+, proton + Uracil in the chloroplast. 5,6-Dihydrouracil:NADP+ oxidoreductase, encoded by ATTsu_0_3G27070.
- 2 H+, proton + D-Ribose 5-phosphate + Uracil => H2O, water + Pseudouridine 5'-phosphate in the chloroplast. uracil hydro-lyase (adding D-ribose 5-phosphate;pseudouridine-5'-phosphate-forming), no gene assigned. Evidence and GPR from Uniprot or BRENDA
- H2O, water + Pseudouridine 5'-phosphate => 2 H+, proton + D-Ribose 5-phosphate + Uracil in the chloroplast. uracil hydro-lyase (adding D-ribose 5-phosphate;pseudouridine-5'-phosphate-forming) (reversible), no gene assigned. Evidence and GPR from Uniprot or BRENDA
- Nicotinamide adenine dinucleotide phosphate - reduced + H+, proton + Thymine => Nicotinamide adenine dinucleotide phosphate + (R)-5,6-Dihydrothymine in the chloroplast. 5,6-Dihydrothymine:NADP+ oxidoreductase (reversible), encoded by ATTsu_0_3G27070.
- Nicotinamide adenine dinucleotide phosphate + (R)-5,6-Dihydrothymine => Nicotinamide adenine dinucleotide phosphate - reduced + H+, proton + Thymine in the chloroplast. 5,6-Dihydrothymine:NADP+ oxidoreductase, encoded by ATTsu_0_3G27070.
- H2O, water + H+, proton + dCMP => dUMP + Ammonia in the chloroplast. dCMP aminohydrolase, no gene assigned. Evidence and GPR from Uniprot or BRENDA
- 2 H+, proton + Orotate + 5-Phosphoribosyl 1-pyrophosphate => Diphosphate, Pyrophosphate + Orotidine 5'-phosphate in the chloroplast. orotidine-5'-phosphate:diphosphate phospho-alpha-D-ribosyl-transferase (reversible), no gene assigned. Evidence and GPR from Uniprot or BRENDA
- Diphosphate, Pyrophosphate + Uridine 5-phosphate => 5-Phosphoribosyl 1-pyrophosphate + Uracil in the chloroplast. UMP:diphosphate phospho-alpha-D-ribosyltransferase, encoded by ATTsu_0_3G49590.
- 5-Phosphoribosyl 1-pyrophosphate + Uracil => Diphosphate, Pyrophosphate + Uridine 5-phosphate in the chloroplast. UMP:diphosphate phospho-alpha-D-ribosyltransferase (reversible), encoded by ATTsu_0_3G49590.
- Diphosphate, Pyrophosphate + Orotidine 5'-phosphate => 2 H+, proton + Orotate + 5-Phosphoribosyl 1-pyrophosphate in the chloroplast. orotidine-5'-phosphate:diphosphate phospho-alpha-D-ribosyl-transferase, no gene assigned. Evidence and GPR from Uniprot or BRENDA
- H2O, water + H+, proton + Cytidine => Uridine + Ammonia in the chloroplast. cytidine aminohydrolase, no gene assigned. Evidence and GPR from Uniprot or BRENDA
- H2O, water + H+, proton + dUTP => Diphosphate, Pyrophosphate + dUMP in the chloroplast. dUTP nucleotidohydrolase, no gene assigned. Evidence and GPR from Uniprot or BRENDA
- H2O, water + H+, proton + Deoxycytidine => Deoxyuridine + Ammonia in the chloroplast. deoxycytidine aminohydrolase, no gene assigned. Evidence and GPR from Uniprot or BRENDA
- Adenosine 5-triphosphate + H+, proton + Pseudouridine => Adenosine 5-diphosphate + Pseudouridine 5'-phosphate in the chloroplast. ATP:pseudouridine 5'-phosphotransferase, no gene assigned. Evidence and GPR from Uniprot or BRENDA
- Formate + Uridine triphosphate + H+, proton => H2O, water + dUTP + CO2, carbon dioxide in the chloroplast. UTP:formate 2'-oxidoreductase, no gene assigned. Evidence and GPR from Uniprot or BRENDA
- H2O, water + 5,6-Dihydrouracil => 3-Ureidopropionate in the chloroplast. 5,6-dihydrouracil amidohydrolase, no gene assigned. Evidence and GPR from Uniprot or BRENDA
- 3-Ureidopropionate => H2O, water + 5,6-Dihydrouracil in the chloroplast. 5,6-dihydrouracil amidohydrolase (reversible), no gene assigned. Evidence and GPR from Uniprot or BRENDA
- H2O, water + dUTP => Orthophosphate + H+, proton + dUDP in the chloroplast. dUTP nucleotidohydrolase, encoded by ATTsu_0_1G15320. Evidence and GPR from Uniprot or BRENDA
- Adenosine 5-triphosphate + dUDP => Adenosine 5-diphosphate + dUTP in the chloroplast. ATP:dUDP phosphotransferase, encoded by ATTsu_0_5G62040.
- H2O, water + dUTP => Orthophosphate + H+, proton + dUDP in the chloroplast. dUTP nucleotidohydrolase, encoded by ATTsu_0_5G23230. Evidence and GPR from Uniprot or BRENDA
- H2O, water + dUTP => Orthophosphate + H+, proton + dUDP in the chloroplast. dUTP nucleotidohydrolase, encoded by ATTsu_0_5G45240. Evidence and GPR from Uniprot or BRENDA
- H2O, water + dUTP => Orthophosphate + H+, proton + dUDP in the chloroplast. dUTP nucleotidohydrolase, encoded by ATTsu_0_5G49940. Evidence and GPR from Uniprot or BRENDA
- H2O, water + dUTP => Orthophosphate + H+, proton + dUDP in the chloroplast. dUTP nucleotidohydrolase, encoded by ATTsu_0_1G17360. Evidence and GPR from Uniprot or BRENDA
- H2O, water + dUTP => Orthophosphate + H+, proton + dUDP in the chloroplast. dUTP nucleotidohydrolase, encoded by ATTsu_0_1G38650. Evidence and GPR from Uniprot or BRENDA
- H2O, water + dUTP => Orthophosphate + H+, proton + dUDP in the chloroplast. dUTP nucleotidohydrolase, encoded by ATTsu_0_1G46150. Evidence and GPR from Uniprot or BRENDA
- H2O, water + dUTP => Orthophosphate + H+, proton + dUDP in the chloroplast. dUTP nucleotidohydrolase, encoded by ATTsu_0_1G58290. Evidence and GPR from Uniprot or BRENDA
- H2O, water + dUTP => Orthophosphate + H+, proton + dUDP in the chloroplast. dUTP nucleotidohydrolase, encoded by ATTsu_0_1G71250. Evidence and GPR from Uniprot or BRENDA
- H2O, water + dUTP => Orthophosphate + H+, proton + dUDP in the chloroplast. dUTP nucleotidohydrolase, encoded by ATTsu_0_2G30200. Evidence and GPR from Uniprot or BRENDA
- H2O, water + dUTP => Orthophosphate + H+, proton + dUDP in the chloroplast. dUTP nucleotidohydrolase, encoded by ATTsu_0_3G44690. Evidence and GPR from Uniprot or BRENDA
- H2O, water + dUTP => Orthophosphate + H+, proton + dUDP in the chloroplast. dUTP nucleotidohydrolase, encoded by ATTsu_0_4G26070. Evidence and GPR from Uniprot or BRENDA
- Orotidine 5'-phosphate => 2 H+, proton + Uridine 5-phosphate + CO2, carbon dioxide in the chloroplast. orotidine-5'-phosphate carboxy-lyase (UMP-forming), no gene assigned. Evidence and GPR from Uniprot or BRENDA

Genes: ATTsu_0_5G62040, ATTsu_0_3G27990, ATTsu_0_3G49590, ATTsu_0_3G27070, ATTsu_0_1G15320, ATTsu_0_5G23230, ATTsu_0_5G45240, ATTsu_0_5G49940, ATTsu_0_1G17360, ATTsu_0_1G38650, ATTsu_0_1G46150, ATTsu_0_1G58290, ATTsu_0_1G71250, ATTsu_0_2G30200, ATTsu_0_3G44690, ATTsu_0_4G26070